Cardiolipin Biosynthesis CL(i-15:0/i-15:0/a-17:0/24:0) (SMP0566588)

Organism: Bos taurus
Category: Metabolite Pathway / Metabolic
Propagated by homology from SMP0436105

Description
Cardiolipin (CL) is an important component of the inner mitochondrial membrane where it constitutes about 20% of the total lipid composition. It is essential for the optimal function of numerous enzymes that are involved in mitochondrial energy metabolism (Wikipedia). Cardiolipin biosynthesis occurs mainly in the mitochondria, but there also exists an alternative synthesis route for CDP-diacylglycerol that takes place in the endoplasmic reticulum. This second route may supplement this pathway. All membrane-localized enzymes are coloured dark green in the image. First, dihydroxyacetone phosphate (or glycerone phosphate) from glycolysis is used by the cytosolic enzyme glycerol-3-phosphate dehydrogenase [NAD(+)] to synthesize sn-glycerol 3-phosphate. Second, the mitochondrial outer membrane enzyme glycerol-3-phosphate acyltransferase esterifies an acyl-group to the sn-1 position of sn-glycerol 3-phosphate to form 1-acyl-sn-glycerol 3-phosphate (lysophosphatidic acid or LPA). Third, the enzyme 1-acyl-sn-glycerol-3-phosphate acyltransferase converts LPA into phosphatidic acid (PA or 1,2-diacyl-sn-glycerol 3-phosphate) by esterifying an acyl-group to the sn-2 position of the glycerol backbone. PA is then transferred to the inner mitochondrial membrane to continue cardiolipin synthesis. Fourth, magnesium-dependent phosphatidate cytidylyltransferase catalyzes the conversion of PA into CDP-diacylglycerol. Fifth, CDP-diacylglycerol--glycerol-3-phosphate 3-phosphatidyltransferase synthesizes phosphatidylglycerophosphate (PGP). Sixth, phosphatidylglycerophosphatase and protein-tyrosine phosphatase dephosphorylates PGP to form phosphatidylglycerol (PG). Last, cardiolipin synthase catalyzes the synthesis of cardiolipin by transferring a phosphatidyl group from a second CDP-diacylglycerol to PG. It requires a divalent metal cation cofactor.

Proteins
Glycerol-3-phosphate dehydrogenase [NAD(+)], cytoplasmic (GPD1, Q5EA88); Glycerol-3-phosphate dehydrogenase [NAD(+)], cytoplasmic (GPD1, Q2HJE6); Phosphatidate cytidylyltransferase 2 (CDS2, A0JNC1); CDP-diacylglycerol--glycerol-3-phosphate 3-phosphatidyltransferase, mitochondrial (PGS1, Q2KJ28); Glycerol-3-phosphate acyltransferase; 1-Acyl-sn-glycerol-3-phosphate acyltransferase epsilon; Phosphatidylglycerophosphatase and protein-tyrosine phosphatase 1; Cardiolipin synthase

Genes in the diagram
GPAM, AGPAT4, PTPMT1, CRLS1

Metabolites
CDP-DG(i-15:0/i-15:0); Coenzyme A; Cytidine monophosphate; Cytidine triphosphate; Dihydroxyacetone phosphate; Glycerol 3-phosphate; Hydrogen Ion; Isopentadecanoyl-CoA; LysoPA(i-15:0/0:0); NAD; NADH; PA(i-15:0/i-15:0); PG(16:0/16:0); Phosphate; Pyrophosphate; Water

Reactions among these elements
1. Dihydroxyacetone phosphate + NADH => Glycerol 3-phosphate + NAD; catalysed by Glycerol-3-phosphate dehydrogenase [NAD(+)], cytoplasmic (GPD1)
2. Isopentadecanoyl-CoA + Glycerol 3-phosphate => Coenzyme A + LysoPA(i-15:0/0:0); catalysed by Glycerol-3-phosphate acyltransferase

References
PMID 16305752, PMID 16276094, PMID 19393038